One subsystem of Lactobacillus reuteri strain 105d (Tjmoutinho/Lactobacillus), a genome-scale metabolic model of Limosilactobacillus reuteri: 7 reactions and 14 genes.
The model file names no subsystems; reactions are grouped by the subsystem or pathway that their identifiers have in BiGG, VMH, KEGG or MetaCyc, so a group may be only a fragment of its pathway.

1. dTTP:alpha-D-glucose-1-phosphate thymidylyltransferase, EC 2.7.7.24
   Glucose-1-phosphate + TTP <-> PPi + dTDPglucose  (cytosol)
   Genes: 1598_._343_._peg_._1362 or 1598_._343_._peg_._1511 or 1598_._343_._peg_._995

2. dTDPglucose 4,6-hydro-lyase, EC 4.2.1.46
   dTDPglucose -> H2O + dTDP-4-oxo-6-deoxy-D-glucose  (cytosol)
   Genes: 1598_._343_._peg_._1248 or 1598_._343_._peg_._1254 or 1598_._343_._peg_._1513

3. dTDP-4-dehydro-6-deoxy-D-glucose 3,5-epimerase, EC 5.1.3.13
   dTDP-4-oxo-6-deoxy-D-glucose <-> dTDP-4-oxo-L-rhamnose  (cytosol)
   Genes: 1598_._343_._peg_._1512

4. dTDP-6-deoxy-L-mannose:NADP+ 4-oxidoreductase, EC 1.1.1.133
   NADP + dTDP-rhamnose <-> NADPH + H+ + dTDP-4-oxo-L-rhamnose  (cytosol)
   Genes: (1598_._343_._peg_._1249 or 1598_._343_._peg_._1370 or 1598_._343_._peg_._1728) or (1598_._343_._peg_._1249 or 1598_._343_._peg_._1370 or 1598_._343_._peg_._1728)

5. 1D-myo-Inositol 3-phosphate phosphohydrolase, EC 3.1.3.25
   H2O + Inositol 3-phosphate -> Phosphate + L-Inositol  (cytosol)
   Genes: 1598_._343_._peg_._1854

6. ATP:streptomycin 6-phosphotransferase, EC 2.7.1.72
   ATP + Streptomycin <-> ADP + Streptomycin 6-phosphate  (cytosol)
   Genes: 1598_._343_._peg_._138 or 1598_._343_._peg_._581

7. ATP:D-glucose 6-phosphotransferase, EC 2.7.1.1, 2.7.1.2
   ATP + D-Glucose <-> ADP + H+ + D-glucose-6-phosphate  (cytosol)
   Genes: 1598_._343_._peg_._2171

Subsystem: Streptomycin biosynthesis